Cardiolipin Biosynthesis CL(i-14:0/i-12:0/i-24:0/a-25:0) (SMP0061956, PW062908)

Organism: Homo sapiens
Category: Disease

Summary:
Cardiolipin (CL) is an important component of the inner mitochondrial membrane where it constitutes about 20% of the total lipid composition. It is essential for the optimal function of numerous enzymes that are involved in mitochondrial energy metabolism. (Wikipedia) Cardiolipin biosynthesis occurs mainly in the mitochondria, but there also exists an alternative synthesis route for CDP-diacylglycerol that takes place in the endoplasmic reticulum. This second route may supplement this pathway. All membrane-localized enzymes are coloured dark green in the image. First, dihydroxyacetone phosphate (or glycerone phosphate) from glycolysis is used by the cytosolic enzyme glycerol-3-phosphate dehydrogenase [NAD(+)] to synthesize sn-glycerol 3-phosphate. Second, the mitochondrial outer membrane enzyme glycerol-3-phosphate acyltransferase esterifies an acyl-group to the sn-1 position of sn-glycerol 3-phosphate to form 1-acyl-sn-glycerol 3-phosphate (lysophosphatidic acid or LPA). Third, the enzyme 1-acyl-sn-glycerol-3-phosphate acyltransferase converts LPA into phosphatidic acid (PA or 1,2-diacyl-sn-glycerol 3-phosphate) by esterifying an acyl-group to the sn-2 position of the glycerol backbone. PA is then transferred to the inner mitochondrial membrane to continue cardiolipin synthesis. Fourth, magnesium-dependent phosphatidate cytidylyltransferase catalyzes the conversion of PA into CDP-diacylglycerol. Fifth, CDP-diacylglycerol--glycerol-3-phosphate 3-phosphatidyltransferase synthesizes phosphatidylglycerophosphate (PGP). Sixth, phosphatidylglycerophosphatase and protein-tyrosine phosphatase dephosphorylates PGP to form phosphatidylglycerol (PG). Last, cardiolipin synthase catalyzes the synthesis of cardiolipin by transferring a phosphatidyl group from a second CDP-diacylglycerol to PG. It requires a divalent metal cation cofactor. Newly synthesized cardiolipins undergo remodeling, a process carried out by the enzyme tafazzin. A mutated tafazzin gene disrupts this post-synthetic remodeling and causes Barth syndrome (BTHS), an X-linked human disease (PMID: 16973164). BTHS patients seem to lack acyl specificity and consequently, many potential cardiolipin species can exist (PMID: 16226238).

Reactions:
1. NADH + Dihydroxyacetone phosphate + Hydrogen Ion => NAD + Glycerol 3-phosphate; catalysed by Glycerol-3-phosphate dehydrogenase [NAD(+)], cytoplasmic (GPD1)
2. Isotetradecanoyl-CoA + Glycerol 3-phosphate => Coenzyme A + LPA(i-14:0/0:0); catalysed by Glycerol-3-phosphate acyltransferase 1, mitochondrial (GPAM)
3. LPA(i-14:0/0:0) + Isododecanoyl-CoA => Coenzyme A + PA(i-14:0/i-12:0); catalysed by 1-acyl-sn-glycerol-3-phosphate acyltransferase epsilon (AGPAT5)
4. PA(i-14:0/i-12:0) + Cytidine triphosphate => CDP-DG(i-14:0/i-12:0) + Pyrophosphate; catalysed by Phosphatidate cytidylyltransferase 2 (CDS2); EC 2.7.7.41
5. CDP-DG(i-14:0/i-12:0) + Glycerol 3-phosphate => Cytidine monophosphate + PGP(i-14:0/i-12:0); catalysed by CDP-diacylglycerol--glycerol-3-phosphate 3-phosphatidyltransferase, mitochondrial (PGS1); EC 2.7.8.5
6. Water + PGP(i-14:0/i-12:0) => PG(i-14:0/i-12:0) + Phosphate; catalysed by Phosphatidylglycerophosphatase and protein-tyrosine phosphatase 1 (PTPMT1)
7. PG(i-14:0/i-12:0) + CDP-DG(i-24:0/a-25:0) => Cytidine monophosphate + CL(i-14:0/i-12:0/i-24:0/a-25:0); catalysed by Cardiolipin synthase (CRLS1)

Linked pathways:
Glycolysis via Dihydroxyacetone phosphate

Proteins:
Phosphatidate cytidylyltransferase 2 (CDS2, O95674); Cardiolipin synthase (CRLS1, Q9UJA2); CDP-diacylglycerol--glycerol-3-phosphate 3-phosphatidyltransferase, mitochondrial (PGS1, Q32NB8); Glycerol-3-phosphate acyltransferase 1, mitochondrial (GPAM, Q9HCL2); Glycerol-3-phosphate dehydrogenase [NAD(+)], cytoplasmic (GPD1, P21695); Phosphatidylglycerophosphatase and protein-tyrosine phosphatase 1 (PTPMT1, Q8WUK0); 1-acyl-sn-glycerol-3-phosphate acyltransferase epsilon (AGPAT5, Q9NUQ2)

Metabolites:
CDP-DG(i-14:0/i-12:0); CDP-DG(i-24:0/a-25:0); CL(i-14:0/i-12:0/i-24:0/a-25:0); Coenzyme A; Cytidine monophosphate; Cytidine triphosphate; Dihydroxyacetone phosphate; Glycerol 3-phosphate; Hydrogen Ion; Isododecanoyl-CoA; Isotetradecanoyl-CoA; LPA(i-14:0/0:0); NAD; NADH; PA(i-14:0/i-12:0); PG(i-14:0/i-12:0); PGP(i-14:0/i-12:0); Phosphate; Pyrophosphate; Water

References:
PMID 16678169, PMID 21173190, PMID 22409430, PMID 18238778, PMID 16460752, PMID 24549054, PMID 7772607, PMID 14702039, PMID 17974005